Gut microbiome atlas model msp_0109: Nitrogen metabolism
Organism: [Clostridium] scindens 2 (metagenomic species pangenome msp_0109)
3 reactions.
The model file names no subsystems; reactions are grouped by the subsystem or pathway that their identifiers have in BiGG, VMH, KEGG or MetaCyc, so a group may be only a fragment of its pathway.

1. Ammonia:(acceptor) oxidoreductase (rxn00109), EC 1.7.1.10, 1.7.99.1
   NADH + 2 H+ + Hydroxylamine → H2O + NAD + NH3  (cytosol)

2. ATP:carbamate phosphotransferase (rxn01016), EC 2.7.2.2
   ADP + Carbamoylphosphate → ATP + H+ + Carbamate  (cytosol)

3. ethylnitronate:oxygen 2-oxidoreductase (nitrite-forming) (rxn14250), EC 1.13.12.16
   O2 + FMNH2 + Ethylnitronate → H2O + FMN + Acetaldehyde + Nitrite  (cytosol)